AC (cumbof/muODE): 3-methylbutanol biosynthesis (engineered)
Organism: an organism or community that the file does not name
28 reactions and 14 genes.

1. Ethanol:NAD+ oxidoreductase (rxn00543_c0), EC 1.1.1.1
   NAD + Ethanol ⇌ H+ + NADH + Acetaldehyde  (cytosol)
   Genes: CP102254_1_1132 or CP102254_1_1428 or CP102254_1_157 or CP102254_1_2077 or CP102254_1_2366 or CP102254_1_777

2. (2R,3S)-3-methylmalate:NAD+ oxidoreductase (rxn00735_c0), EC 1.1.1.85
   NAD + D-erythro-3-Methylmalate → CO2 + NADH + 2-Oxobutyrate  (cytosol)
   Genes: CP102254_1_1990

3. Glycerol:NAD+ oxidoreductase (rxn00763_c0), EC 1.1.1.1
   NAD + Glycerol ⇌ H+ + NADH + D-Glyceraldehyde  (cytosol)
   Genes: CP102254_1_1132 or CP102254_1_1428 or CP102254_1_157 or CP102254_1_2077 or CP102254_1_2366 or CP102254_1_2567 or CP102254_1_3108 or CP102254_1_777 or CP102254_1_817

4. acetyl-CoA:3-methyl-2-oxobutanoate C-acetyltransferase (thioester-hydrolysing, carboxymethyl-forming) (rxn00902_c0), EC 2.3.3.13
   H2O + Acetyl-CoA + 3-Methyl-2-oxobutanoate → H+ + CoA + 2-Isopropylmalate  (cytosol)
   Genes: CP102254_1_1218

5. 2-Isopropylmalate hydro-lyase (rxn02789_c0), EC 4.2.1.33
   2-Isopropylmalate ⇌ H2O + 2-Isopropylmaleate  (cytosol)
   Genes: (CP102254_1_1184 or CP102254_1_1186) and CP102254_1_1185

6. 3-Isopropylmalate hydro-lyase (rxn02811_c0), EC 4.2.1.33
   3-Isopropylmalate ⇌ H2O + 2-Isopropylmaleate  (cytosol)
   Genes: (CP102254_1_1184 or CP102254_1_1186) and CP102254_1_1185

7. 3-isopropylmalate dehydratase (rxn12193_c0), EC 4.2.1.33
   2-Isopropylmalate ⇌ 3-Isopropylmalate  (cytosol)
   Genes: (CP102254_1_1184 or CP102254_1_1186) and CP102254_1_1185

8. 3-Isopropylmalate:NAD+ oxidoreductase (rxn03062_c0), EC 1.1.1.85
   NAD + 3-Isopropylmalate ⇌ H+ + NADH + 2-isopropyl-3-oxosuccinate  (cytosol)
   Genes: CP102254_1_1990

9. 2-Oxo-4-methyl-3-carboxypentanoate decarboxylation (rxn01208_c0), EC 1.1.1.85
   H+ + 2-isopropyl-3-oxosuccinate → CO2 + 4MOP  (cytosol)

10. 4-Methyl-2-oxopentanoate decarboxylase (rxn13209_c0), EC 4.1.1.72
   H+ + 4MOP → CO2 + 3-Methylbutanal  (cytosol)

11. 3-Methylbutanol:NAD(P) oxidoreductase (rxn03955_c0), EC 1.1.1.1
   NAD + Isoamyl alcohol ⇌ H+ + NADH + 3-Methylbutanal  (cytosol)
   Genes: CP102254_1_1132 or CP102254_1_1428 or CP102254_1_157 or CP102254_1_2077 or CP102254_1_2366 or CP102254_1_777

12. 3-isopropylmalate dehydrogenase (rxn11245_c0), EC 1.1.1.85
   NAD + 3-Isopropylmalate → CO2 + NADH + 4MOP  (cytosol)
   Genes: CP102254_1_1990

13. Retinol:NAD+ oxidoreductase (rxn01530_c0), EC 1.1.1.1
   NAD + Retinol ⇌ H+ + NADH + Retinal  (cytosol)
   Genes: CP102254_1_1132 or CP102254_1_1428 or CP102254_1_157 or CP102254_1_2077 or CP102254_1_2366 or CP102254_1_777

14. (R)-Mevalonate:NAD+ oxidoreductase (rxn01608_c0), EC 1.1.1.1
   NADH + Mevaldate → NAD + Mevalonic acid  (cytosol)
   Genes: CP102254_1_1132 or CP102254_1_1428 or CP102254_1_157 or CP102254_1_2077 or CP102254_1_2366 or CP102254_1_777

15. Propane-1,3-diol:NAD+ 1-oxidoreductase (rxn01710_c0), EC 1.1.1.1
   H+ + NADH + Propanal ⇌ NAD + Optal  (cytosol)
   Genes: CP102254_1_1132 or CP102254_1_1428 or CP102254_1_157 or CP102254_1_2077 or CP102254_1_2366 or CP102254_1_777

16. Phenylethylalcohol:NAD+ oxidoreductase (rxn01902_c0), EC 1.1.1.1
   NAD + 2-phenylethanol ⇌ H+ + NADH + alpha-Tolualdehyde  (cytosol)
   Genes: CP102254_1_1132 or CP102254_1_1428 or CP102254_1_157 or CP102254_1_2077 or CP102254_1_2366 or CP102254_1_777

17. (3S)-3-Methyl-2-oxopentanoate carboxy-lyase (rxn02748_c0), EC 4.1.1.72
   H+ + 3MOP → CO2 + 2-Methylbutanal  (cytosol)

18. 4-Hydroxyphenylethanol:NAD+ oxidoreductase (rxn02996_c0), EC 1.1.1.1
   NAD + Tyrosol ⇌ H+ + NADH + 4-Hydroxyphenylacetaldehyde  (cytosol)
   Genes: CP102254_1_1132 or CP102254_1_1428 or CP102254_1_157 or CP102254_1_2077 or CP102254_1_2366 or CP102254_1_777

19. rxn03282 (rxn03282_c0), EC 1.1.1.1
   NAD + 5beta-Cholestane-3alpha,7alpha,26-triol ⇌ H+ + NADH + 3alpha,7alpha-Dihydroxy-5beta-cholestan-26-al  (cytosol)
   Genes: CP102254_1_1132 or CP102254_1_1428 or CP102254_1_157 or CP102254_1_2077 or CP102254_1_2366 or CP102254_1_777

20. 3,4-Dihydroxyphenylethyleneglycol:NAD+ oxidoreductase (rxn03333_c0), EC 1.1.1.1
   NAD + 3,4-Dihydroxyphenylethyleneglycol ⇌ H+ + NADH + 3,4-Dihydroxymandelaldehyde  (cytosol)
   Genes: CP102254_1_1132 or CP102254_1_1428 or CP102254_1_157 or CP102254_1_2077 or CP102254_1_2366 or CP102254_1_777

21. 1-hydroxymethylnaphthalene:NAD+ oxidoreductase (rxn04726_c0), EC 1.1.1.1
   NAD + 1-Naphthalenemethanol ⇌ H+ + NADH + 1-Naphthaldehyde  (cytosol)
   Genes: CP102254_1_1132 or CP102254_1_1428 or CP102254_1_157 or CP102254_1_2077 or CP102254_1_2366 or CP102254_1_777

22. (2-naphthyl)methanol:NAD+ oxidoreductase (rxn04736_c0), EC 1.1.1.1
   NAD + (2-Naphthyl)methanol ⇌ H+ + NADH + 2-Naphthaldehyde  (cytosol)
   Genes: CP102254_1_1132 or CP102254_1_1428 or CP102254_1_157 or CP102254_1_2077 or CP102254_1_2366 or CP102254_1_777

23. Trichloroethanol:NAD+ oxidoreductase (rxn04908_c0), EC 1.1.1.1
   H+ + NADH + Chloral hydrate → H2O + NAD + Trichloroethanol  (cytosol)
   Genes: CP102254_1_1132 or CP102254_1_1428 or CP102254_1_157 or CP102254_1_2077 or CP102254_1_2366 or CP102254_1_777

24. alcophosphamide:NAD+ oxidoreductase (rxn11809_c0), EC 1.1.1.1
   H+ + NADH + Aldophosphamide ⇌ NAD + Alcophosphamide  (cytosol)
   Genes: CP102254_1_1132 or CP102254_1_1428 or CP102254_1_157 or CP102254_1_2077 or CP102254_1_2366 or CP102254_1_777

25. 2-phenyl-1,3-propanediol monocarbamate:NAD+ oxidoreductase (rxn11834_c0), EC 1.1.1.1
   NAD + 2-Phenyl-1,3-propanediol monocarbamate ⇌ H+ + NADH + 3-Carbamoyl-2-phenylpropionaldehyde  (cytosol)
   Genes: CP102254_1_1132 or CP102254_1_1428 or CP102254_1_157 or CP102254_1_2077 or CP102254_1_2366 or CP102254_1_777

26. 4-hydroxy-5-phenyltetrahydro-1,3-oxazin-2-one:NAD+ oxidoreductase (rxn11838_c0), EC 1.1.1.1
   NAD + 4-Hydroxy-5-phenyltetrahydro-1,3-oxazin-2-one ⇌ H+ + NADH + 5-Phenyl-1,3-oxazinane-2,4-dione  (cytosol)
   Genes: CP102254_1_1132 or CP102254_1_1428 or CP102254_1_157 or CP102254_1_2077 or CP102254_1_2366 or CP102254_1_777

27. trans-3-Chloro-2-propene-1-ol:NAD+ oxidoreductase (rxn14054_c0), EC 1.1.1.1
   NAD + trans-3-Chloro-2-propene-1-ol ⇌ H+ + NADH + 3-Chloroallyl aldehyde  (cytosol)
   Genes: CP102254_1_1132 or CP102254_1_1428 or CP102254_1_157 or CP102254_1_2077 or CP102254_1_2366 or CP102254_1_777

28. cis-3-Chloro-2-propene-1-ol:NAD+ oxidoreductase (rxn14089_c0), EC 1.1.1.1
   NAD + cis-3-Chloro-2-propene-1-ol ⇌ H+ + NADH + cis-3-Chloroallyl aldehyde  (cytosol)
   Genes: CP102254_1_1132 or CP102254_1_1428 or CP102254_1_157 or CP102254_1_2077 or CP102254_1_2366 or CP102254_1_777